Biosynthesis of amino acids - Takifugu flavidus (sansaifugu)
KEGG pathway tfs01230
Organism: Takifugu flavidus (sansaifugu) (Eukaryotes > Animals > Fishes > other Teleostei)
Projected from a reference pathway through KEGG orthologs, so not all of it need apply to this organism.
Class: Pathway map

[Glycolysis, core module involving three-carbon compounds (module M00002, complete in this genome)]
Step 1: Glycerone phosphate <=> D-Glyceraldehyde 3-phosphate. D-Glyceraldehyde 3-phosphate <=> Glycerone phosphate (R01015, EC 5.3.1.1). Catalysed by triosephosphate isomerase (TIM): tpi1b (130533028).
Step 2: D-Glyceraldehyde 3-phosphate <=> 3-Phospho-D-glyceroyl phosphate. D-Glyceraldehyde 3-phosphate + Orthophosphate + NAD+ <=> 3-Phospho-D-glyceroyl phosphate + NADH + H+ (R01061, EC 1.2.1.12). Catalysed by glyceraldehyde 3-phosphate dehydrogenase (phosphorylating): gapdh (130533011).
Step 3: 3-Phospho-D-glyceroyl phosphate <=> 3-Phospho-D-glycerate. ATP + 3-Phospho-D-glycerate <=> ADP + 3-Phospho-D-glyceroyl phosphate (R01512, EC 2.7.2.3). Catalysed by phosphoglycerate kinase: pgk1 (130537013).
Step 4: 3-Phospho-D-glycerate <=> 2-Phospho-D-glycerate. 2-Phospho-D-glycerate <=> 3-Phospho-D-glycerate (R01518, EC 5.4.2.11). Catalysed by 2,3-bisphosphoglycerate-dependent phosphoglycerate mutase: pgam2 (130520634), pgam1b (130527814), 130533524.
Step 5: 2-Phospho-D-glycerate <=> Phosphoenolpyruvate. 2-Phospho-D-glycerate <=> Phosphoenolpyruvate + H2O (R00658, EC 4.2.1.11). Catalysed by enolase 1/2/3: eno3 (130523059), eno1b (130524156), 130528051, eno1a (130529823), 130532980.
Step 6: Phosphoenolpyruvate => Pyruvate. ATP + Pyruvate <=> ADP + Phosphoenolpyruvate (R00200, EC 2.7.1.40). Catalysed by pyruvate kinase: pkma (130515121), pklr (130532955), pkmb (130535859).

[Urea cycle (module M00029, complete in this genome)]
Step 1: Ammonia => Carbamoyl phosphate. 2 ATP + Ammonia + CO2 + H2O <=> 2 ADP + Orthophosphate + Carbamoyl phosphate (R00149, EC 6.3.4.16). Catalysed by carbamoyl-phosphate synthase (ammonia): cps1 (130529796).
Step 2: Carbamoyl phosphate + L-Ornithine => L-Citrulline. Carbamoyl phosphate + L-Ornithine <=> Orthophosphate + L-Citrulline (R01398, EC 2.1.3.3). Catalysed by ornithine carbamoyltransferase: 130532225, 130532315.
Step 3: L-Citrulline + L-Aspartate => N-(L-Arginino)succinate. ATP + L-Citrulline + L-Aspartate <=> AMP + Diphosphate + N-(L-Arginino)succinate (R01954, EC 6.3.4.5). Catalysed by argininosuccinate synthase: ass1 (130517738).
Step 4: N-(L-Arginino)succinate => L-Arginine + Fumarate. N-(L-Arginino)succinate <=> Fumarate + L-Arginine (R01086, EC 4.3.2.1). Catalysed by argininosuccinate lyase: asl (130537862).
Step 5: L-Arginine => L-Ornithine + Urea. L-Arginine + H2O <=> L-Ornithine + Urea (R00551, EC 3.5.3.1). Catalysed by arginase: arg1 (130528889), arg2 (130539810).

[Pentose phosphate pathway, non-oxidative phase, fructose-6P => ribose-5P (module M00007, complete in this genome)]
Step 1: D-Fructose 6-phosphate + D-Glyceraldehyde 3-phosphate <=> D-Erythrose 4-phosphate + D-Xylulose 5-phosphate (R01067, EC 2.2.1.1). Catalysed by transketolase: 130524629, tktb (130529670), 130530556.
Step 2: D-Erythrose 4-phosphate + D-Fructose 6-phosphate <=> Sedoheptulose 7-phosphate + D-Glyceraldehyde 3-phosphate. Sedoheptulose 7-phosphate + D-Glyceraldehyde 3-phosphate <=> D-Erythrose 4-phosphate + D-Fructose 6-phosphate (R08575, EC 2.2.1.2). Catalysed by transaldolase: taldo1 (130513967).
Step 3: Sedoheptulose 7-phosphate + D-Glyceraldehyde 3-phosphate <=> D-Ribose 5-phosphate + D-Xylulose 5-phosphate (R01641, EC 2.2.1.1). Catalysed by transketolase: 130524629, tktb, 130530556.
Step 4: D-Xylulose 5-phosphate <=> D-Ribulose 5-phosphate. D-Ribulose 5-phosphate <=> D-Xylulose 5-phosphate (R01529, EC 5.1.3.1). Catalysed by ribulose-phosphate 3-epimerase: rpe (130522940).
Step 5: D-Ribulose 5-phosphate <=> D-Ribose 5-phosphate. D-Ribose 5-phosphate <=> D-Ribulose 5-phosphate (R01056, EC 5.3.1.6). Catalysed by ribose 5-phosphate isomerase A: rpia (130539798).

[Citrate cycle, first carbon oxidation, oxaloacetate => 2-oxoglutarate (module M00010, complete in this genome)]
Step 1: Oxaloacetate + Acetyl-CoA => Citrate. Citrate + CoA <=> Acetyl-CoA + H2O + Oxaloacetate (R00351, EC 2.3.3.1). Catalysed by citrate synthase: cs (130529938).
Step 2: Citrate => Isocitrate. Citrate <=> cis-Aconitate + H2O (R01325, EC 4.2.1.3). Catalysed by aconitate hydratase: aco1 (130522377), aco2 (130539014). Then: Isocitrate <=> cis-Aconitate + H2O (R01900, EC 4.2.1.3). Catalysed by aconitate hydratase: aco1, aco2. Alternatively: Citrate <=> Isocitrate (R01324, EC 4.2.1.3). Catalysed by aconitate hydratase: aco1, aco2.
Step 3: Isocitrate => 2-Oxoglutarate. Isocitrate + NADP+ <=> Oxalosuccinate + NADPH + H+ (R01899, EC 1.1.1.42). Catalysed by isocitrate dehydrogenase: idh1 (130523294), idh2 (130536218). Then: Oxalosuccinate <=> 2-Oxoglutarate + CO2 (R00268, EC 1.1.1.42). Catalysed by isocitrate dehydrogenase: idh1, idh2. Alternatively: Isocitrate + NADP+ <=> 2-Oxoglutarate + CO2 + NADPH + H+ (R00267, EC 1.1.1.42). Catalysed by isocitrate dehydrogenase: idh1, idh2. Alternatively: Isocitrate + NAD+ <=> 2-Oxoglutarate + CO2 + NADH + H+ (R00709, EC 1.1.1.41). Catalysed by isocitrate dehydrogenase (NAD+): idh3b (130524206), idh3g (130530143), idh3a (130536274).

[Serine biosynthesis, glycerate-3P => serine (module M00020, complete in this genome)]
Step 1: 3-Phospho-D-glycerate <=> 3-Phosphonooxypyruvate. 3-Phospho-D-glycerate + NAD+ <=> 3-Phosphonooxypyruvate + NADH + H+ (R01513, EC 1.1.1.95). Catalysed by D-3-phosphoglycerate dehydrogenase / 2-oxoglutarate reductase: phgdh (130537555).
Step 2: 3-Phosphonooxypyruvate <=> O-Phospho-L-serine. O-Phospho-L-serine + 2-Oxoglutarate <=> 3-Phosphonooxypyruvate + L-Glutamate (R04173, EC 2.6.1.52). Catalysed by phosphoserine aminotransferase: psat1 (130525664).
Step 3: O-Phospho-L-serine => L-Serine. O-Phospho-L-serine + H2O <=> L-Serine + Orthophosphate (R00582, EC 3.1.3.3). Catalysed by phosphoserine phosphatase: psph (130535066).

[Proline biosynthesis, glutamate => proline (module M00015, complete in this genome)]
Step 1: L-Glutamate => L-Glutamyl 5-phosphate. ATP + L-Glutamate <=> ADP + L-Glutamyl 5-phosphate (R00239, EC 2.7.2.11). Catalysed by delta-1-pyrroline-5-carboxylate synthetase: aldh18a1 (130533707), 130533927.
Step 2: L-Glutamyl 5-phosphate => L-Glutamate 5-semialdehyde. L-Glutamate 5-semialdehyde + Orthophosphate + NADP+ <=> L-Glutamyl 5-phosphate + NADPH + H+ (R03313, EC 1.2.1.41). Catalysed by delta-1-pyrroline-5-carboxylate synthetase: aldh18a1, 130533927.
Step 3: L-Glutamate 5-semialdehyde => (S)-1-Pyrroline-5-carboxylate. L-Glutamate 5-semialdehyde <=> (S)-1-Pyrroline-5-carboxylate + H2O (R03314). Non-enzymatic.
Step 4: (S)-1-Pyrroline-5-carboxylate => L-Proline. L-Proline + NADP+ <=> (S)-1-Pyrroline-5-carboxylate + NADPH + H+ (R01251, EC 1.5.1.2). Catalysed by pyrroline-5-carboxylate reductase: 130515404, pycr1b (130527692), pycr3 (130528403).

[Cysteine biosynthesis, homocysteine + serine => cysteine (module M00338, complete in this genome)]
Step 1: L-Serine + L-Homocysteine => L-Cystathionine. L-Serine + L-Homocysteine <=> L-Cystathionine + H2O (R01290, EC 4.2.1.22). Catalysed by cystathionine beta-synthase: cbsb (130522675), cbsa (130522797).
Step 2: L-Cystathionine => L-Cysteine. L-Cystathionine + H2O <=> L-Cysteine + Ammonia + 2-Oxobutanoate (R01001, EC 4.4.1.1). Catalysed by cystathionine gamma-lyase: cth (130528857).

[Further reactions]
* 3-Methyl-2-oxobutanoic acid <=> L-Valine. L-Valine + 2-Oxoglutarate <=> 3-Methyl-2-oxobutanoic acid + L-Glutamate (R01214, EC 2.6.1.42). Catalysed by branched-chain amino acid aminotransferase: bcat2 (130515538), bcat1 (130519332).
* (S)-3-Methyl-2-oxopentanoic acid <=> L-Isoleucine. L-Isoleucine + 2-Oxoglutarate <=> (S)-3-Methyl-2-oxopentanoic acid + L-Glutamate (R02199, EC 2.6.1.42). Catalysed by branched-chain amino acid aminotransferase: bcat2, bcat1.
* L-Homocysteine => L-Methionine. 5-Methyltetrahydrofolate + L-Homocysteine <=> Tetrahydrofolate + L-Methionine (R00946, EC 2.1.1.13). Catalysed by 5-methyltetrahydrofolate--homocysteine methyltransferase: mtr (130530624).
* L-Glutamate => N-Acetyl-L-glutamate. Acetyl-CoA + L-Glutamate <=> CoA + N-Acetyl-L-glutamate (R00259, EC 2.3.1.1). Catalysed by N-acetylglutamate synthase: nags (130514697).
* L-Threonine => 2-Oxobutanoate. L-Threonine <=> 2-Oxobutanoate + Ammonia (R00996, EC 4.3.1.19). Catalysed by threonine dehydratase: 130534231; L-serine/L-threonine ammonia-lyase: sdsl (130540372).
* L-Methionine => S-Adenosyl-L-methionine. Orthophosphate + Diphosphate + S-Adenosyl-L-methionine <=> ATP + L-Methionine + H2O (R00177, EC 2.5.1.6). Catalysed by S-adenosylmethionine synthetase: mat2al (130516830), mat2aa (130517562), 130524993, mat2ab (130525621), mat1a (130533307), mat2b (130537508).
* N-Acetylornithine => L-Ornithine. N-Acetylornithine + H2O <=> Acetate + L-Ornithine (R00669, EC 3.5.1.14). Catalysed by aminoacylase: 130524157.
* D-Fructose 6-phosphate <=> D-Fructose 1,6-bisphosphate. ATP + D-Fructose 6-phosphate <=> ADP + D-Fructose 1,6-bisphosphate (R00756, EC 2.7.1.11). Catalysed by 6-phosphofructokinase 1: pfkpa (130513426), pfkla (130523041), pfkmb (130524494), pfkma (130529717), 130539436.
* D-Fructose 1,6-bisphosphate <=> D-Glyceraldehyde 3-phosphate. D-Fructose 1,6-bisphosphate <=> Glycerone phosphate + D-Glyceraldehyde 3-phosphate (R01068, EC 4.1.2.13). Catalysed by fructose-bisphosphate aldolase, class I: aldoab (130531494), aldob (130531932), aldoca (130534875), aldocb (130537687).
* Phenylpyruvate => L-Phenylalanine. L-Phenylalanine + 2-Oxoglutarate <=> Phenylpyruvate + L-Glutamate (R00694, EC 2.6.1.1). Catalysed by aspartate aminotransferase, cytoplasmic: 130527481, got1 (130533812); aspartate aminotransferase, mitochondrial: 130521588.
* 3-(4-Hydroxyphenyl)pyruvate => L-Tyrosine. L-Tyrosine + 2-Oxoglutarate <=> 3-(4-Hydroxyphenyl)pyruvate + L-Glutamate (R00734, EC 2.6.1.1). Catalysed by aspartate aminotransferase, cytoplasmic: 130527481, got1; aspartate aminotransferase, mitochondrial: 130521588.
* D-Ribose 5-phosphate => 5-Phospho-alpha-D-ribose 1-diphosphate. ATP + D-Ribose 5-phosphate <=> AMP + 5-Phospho-alpha-D-ribose 1-diphosphate (R01049, EC 2.7.6.1). Catalysed by ribose-phosphate pyrophosphokinase: 130522217, prps1b (130531351).
* Pyruvate => Oxaloacetate. ATP + Pyruvate + HCO3- <=> ADP + Orthophosphate + Oxaloacetate (R00344, EC 6.4.1.1). Catalysed by pyruvate carboxylase: 130522403.
* L-Aspartate <=> Oxaloacetate. L-Aspartate + 2-Oxoglutarate <=> Oxaloacetate + L-Glutamate (R00355, EC 2.6.1.1). Catalysed by aspartate aminotransferase, cytoplasmic: 130527481, got1; aspartate aminotransferase, mitochondrial: 130521588.
* L-Aspartate => L-Asparagine. ATP + L-Aspartate + L-Glutamine + H2O <=> AMP + Diphosphate + L-Asparagine + L-Glutamate (R00578, EC 6.3.5.4). Catalysed by asparagine synthase (glutamine-hydrolysing): asns (130518428).
* L-Glutamate => L-Glutamine. ATP + L-Glutamate + Ammonia <=> ADP + Orthophosphate + L-Glutamine (R00253, EC 6.3.1.2). Catalysed by glutamine synthetase: 130516795, glula (130539426).
* L-Threonine <=> Glycine. L-Threonine <=> Glycine + Acetaldehyde (R00751, EC 4.1.2.48). Catalysed by threonine aldolase: tha1 (130533064).
* Glycine <=> L-Serine. 5,10-Methylenetetrahydrofolate + Glycine + H2O <=> Tetrahydrofolate + L-Serine (R00945, EC 2.1.2.1). Catalysed by glycine hydroxymethyltransferase: shmt1 (130514844), shmt2 (130524374), 130530175.
* L-Serine => Pyruvate. L-Serine <=> Pyruvate + Ammonia (R00220, EC 4.3.1.17, 4.3.1.19). Catalysed by threonine dehydratase: 130534231; L-serine/L-threonine ammonia-lyase: sdsl.
* 2-Oxoglutarate <=> L-Glutamate. L-Alanine + 2-Oxoglutarate <=> Pyruvate + L-Glutamate (R00258, EC 2.6.1.2). Catalysed by alanine transaminase: gpt2 (130513750), si:ch211-217a12.1 (130513978), gpt (130539070), 130539513.
* (S)-1-Pyrroline-5-carboxylate => L-Proline. L-Proline + NAD+ <=> (S)-1-Pyrroline-5-carboxylate + NADH + H+ (R01248, EC 1.5.1.2). Catalysed by pyrroline-5-carboxylate reductase: 130515404, pycr1b, pycr3.
* L-Phenylalanine => L-Tyrosine. Tetrahydrobiopterin + L-Phenylalanine + Oxygen <=> Dihydrobiopterin + L-Tyrosine + H2O (R01795, EC 1.14.16.1). Catalysed by phenylalanine-4-hydroxylase: pah (130519136).
* L-Leucine <=> 4-Methyl-2-oxopentanoate. L-Leucine + 2-Oxoglutarate <=> 4-Methyl-2-oxopentanoate + L-Glutamate (R01090, EC 2.6.1.42). Catalysed by branched-chain amino acid aminotransferase: bcat2, bcat1.

[Modules complete in this genome]
* Serine biosynthesis, glycerate-3P => serine (M00020)
* Urea cycle (M00029)
* Cysteine biosynthesis, homocysteine + serine => cysteine (M00338)
* Citrate cycle, first carbon oxidation, oxaloacetate => 2-oxoglutarate (M00010)
* Glycolysis, core module involving three-carbon compounds (M00002)
* PRPP biosynthesis, ribose-5P => PRPP (M00005)
* Pentose phosphate pathway, non-oxidative phase, fructose-6P => ribose-5P (M00007)
* Proline biosynthesis, glutamate => proline (M00015)
* Arginine biosynthesis, ornithine => arginine (M00844)
